LF_bin_27_pep (JianfengLiu1/Biohydrogen_GEMs_iMeta): Pyruvate metabolism
Organism: an organism or community that the file does not name
6 reactions and 6 genes.
The model file names no subsystems; reactions are grouped by the subsystem or pathway that their identifiers have in BiGG, VMH, KEGG or MetaCyc, so a group may be only a fragment of its pathway.

reaction | equation | compartment | EC | gene rule | PMID
Acetaldehyde dehydrogenase (acetylating) | Acetaldehyde + CoA + NAD+ <=> Acetyl-CoA + H+ + NADH | cytosol | 1.2.1.10 | LF_bin_27_GM001874 | -
Phosphotransacetylase | Acetyl-CoA + Phosphate <=> Acetyl phosphate + CoA | cytosol | 2.3.1.8 | LF_bin_27_GM001791 | -
Acetate kinase | Acetate + ATP <=> Acetyl phosphate + ADP | cytosol | 2.7.2.1, 2.7.2.15 | LF_bin_27_GM002079 | -
Sodium transport out via ABC system | ATP [cytosol] + H2O [cytosol] + Sodium [cytosol] => ADP [cytosol] + H+ [cytosol] + Sodium [extracellular space] + Phosphate [cytosol] | several | 3.6.3.15, 3.6.3.7 | LF_bin_27_GM001572 | -
Oxaloacetate decarboxylase | H+ + Oxaloacetate => CO2 + Pyruvate | cytosol | 1.1.1.38, 1.1.1.40, 4.1.1.3 | LF_bin_27_GM001623 or (LF_bin_27_GM001623 and LF_bin_27_GM001844) | -
Oxaloacetate decarboxylase sodium pump | H+ [cytosol] + 2 Sodium [cytosol] + Oxaloacetate [cytosol] => CO2 [cytosol] + 2 Sodium [periplasm] + Pyruvate [cytosol] | several | - | LF_bin_27_GM001623 | -

Genes: LF_bin_27_GM001874, LF_bin_27_GM002079, LF_bin_27_GM001572, LF_bin_27_GM001623, LF_bin_27_GM001844, LF_bin_27_GM001791